One subsystem of Opt171101_1.gapfilled (migp11/consistency-analysis), a genome-scale metabolic model of an organism or community that the file does not name: 3 reactions and 2 genes.

1. lysine degradation (sponteonus step)
   delta1-Piperideine-6-L-carboxylate + H2O + H+ -> 2-Aminoadipate 6-semialdehyde  (cytosol)
   Genes: MODULAR_GAPFILLING

2. Lysine/Cadaverine antiporter
   L-Lysine [extracellular] + Cadaverine [cytosol] + H+ [extracellular] -> Cadaverine [extracellular] + H+ [cytosol] + L-Lysine [cytosol]
   Genes: MODULAR_GAPFILLING

3. L-Lysine carboxy-lyase, EC 4.1.1.18
   H+ + L-Lysine -> Cadaverine + CO2  (cytosol)
   Genes: peg.816

Genes: MODULAR_GAPFILLING, peg.816

Subsystem: Lysine degradation